One subsystem of AGORA2 Shigella flexneri 2930 71, a genome-scale metabolic model of Shigella flexneri 2930 71, version 2.01: 23 reactions and 35 genes.

reaction | equation | compartment | EC | gene rule | PMID
acetaldehyde dehydrogenase (acetylating) | Acetaldehyde + Coenzyme A + Nicotinamide adenine dinucleotide ⇌ Acetyl-CoA + proton + Nicotinamide adenine dinucleotide - reduced | cytosol | 1.2.1.10 | SF293071_RS13935 | -
Acetyl-CoA:carbon-dioxide ligase (ADP-forming) | Acetyl-CoA + Carboxybiotin-carboxyl-carrier protein → Holocarboxylase (biotin covalent bound to Lys residue of apoC) + Malonyl-CoA | cytosol | 6.4.1.2 | SF293071_RS18925 and SF293071_RS08850 | -
Pyruvate-flavodoxin oxidoreductase (EC 1.2.7.-) | Acetyl-CoA + Carbon dioxide + Reduced ferredoxin ⇌ Coenzyme A + Oxidized ferredoxin + proton + Pyruvate | cytosol | 1.2.7.1 | SF293071_RS14890 | -
D-Lactate Dehydrogenase | D-lactate + Nicotinamide adenine dinucleotide ⇌ proton + Nicotinamide adenine dinucleotide - reduced + Pyruvate | cytosol | 1.1.1.28 | SF293071_RS14860 or SF293071_RS09635 | -
pyruvate formate lyase | Coenzyme A + Pyruvate → Acetyl-CoA + Formate | cytosol | 2.3.1.54 | (SF293071_RS05525 or SF293071_RS15635 or SF293071_RS28315 or SF293071_RS04095 or SF293071_RS16160) or (SF293071_RS04100 or SF293071_RS15640 or SF293071_RS16155) | -
phosphotransacetylase | Acetyl-CoA + hydrogenphosphate ⇌ Acetyl phosphate + Coenzyme A | cytosol | 2.3.1.8 | SF293071_RS08945 | -
acetate kinase | Acetate + ATP ⇌ Acetyl phosphate + ADP | cytosol | 2.7.2.1 | SF293071_RS05520 or SF293071_RS08950 | -
acylphosphatase (2) | Acetyl phosphate + Water → Acetate + proton + hydrogenphosphate | cytosol | 3.6.1.7 | SF293071_RS15315 | -
pyruvate oxidase | Water + Pyruvate + Ubiquinone-8 → Acetate + Carbon dioxide + Ubiquinol-8 | cytosol | 1.2.2.2 | SF293071_RS15895 | -
2-Oxogluterate synthase | Carbon dioxide + Nicotinamide adenine dinucleotide - reduced + Succinyl-CoA → 2-Oxoglutarate + Coenzyme A + Nicotinamide adenine dinucleotide | cytosol | 1.2.4.2, 1.8.1.4, 2.3.1.61 | SF293071_RS17115 or SF293071_RS17120 | -
alcohol dehydrogenase (glycerol) | D-Glyceraldehyde + proton + Nicotinamide adenine dinucleotide - reduced ⇌ Glycerol + Nicotinamide adenine dinucleotide | cytosol | 1.1.1.1 | SF293071_RS11810 or SF293071_RS00945 or SF293071_RS02300 or SF293071_RS13935 | -
Lactaldehyde Dehydrogenase | Water + (S)-lactaldehyde + Nicotinamide adenine dinucleotide → 2 proton + L-lactate + Nicotinamide adenine dinucleotide - reduced | cytosol | 1.2.1.22 | SF293071_RS02295 or SF293071_RS14785 | -
L-Lactate dehydrogenase, irreversible | 2 Ferricytochrome c + L-lactate → 2 Ferrocytochrome C + 2 proton + Pyruvate | cytosol | - | SF293071_RS02375 | -
L-Lactate dehydrogenase (ubiquinone) | L-lactate + Ubiquinone-8 → Pyruvate + Ubiquinol-8 | cytosol | 1.1.2.3 | SF293071_RS02375 | -
L-Lactate dehydrogenase (menaquinone) | L-lactate + Menaquinone 8 → Menaquinol 8 + Pyruvate | cytosol | 1.1.2.3 | SF293071_RS02375 | -
Malic Enzyme (NADP) | L-malate + Nicotinamide adenine dinucleotide phosphate → Carbon dioxide + Nicotinamide adenine dinucleotide phosphate - reduced + Pyruvate | cytosol | 1.1.1.40 | SF293071_RS08330 | -
phosphoenolpyruvate carboxylase, reversible | proton + Oxaloacetate + hydrogenphosphate ⇌ Carbon dioxide + Water + Phosphoenolpyruvate | cytosol | 4.1.1.31 | SF293071_RS04120 | -
Dihydroxyacetone phosphotransferase | glycerone + Phosphoenolpyruvate → Dihydroxyacetone phosphate + Pyruvate | cytosol | 2.7.1.121 | SF293071_RS14130 or SF293071_RS14130 or SF293071_RS14130 or SF293071_RS14125 or SF293071_RS14130 or SF293071_RS14120 | -
Methylglyoxal Synthase | Dihydroxyacetone phosphate → methylglyoxal + hydrogenphosphate | cytosol | 4.2.3.3 | SF293071_RS15340 | -
Lactoylglutathione Lyase | Reduced glutathione + methylglyoxal → (R)-S-lactoylglutathionate(1-) | cytosol | 4.4.1.5 | SF293071_RS12105 | -
Hydroxyacylglutathione Hydrolase | Water + (R)-S-lactoylglutathionate(1-) → Reduced glutathione + proton + D-lactate | cytosol | 3.1.2.6 | SF293071_RS18775 | -
D-Lactate dehydrogenase irreversible | 2 Ferricytochrome c + D-lactate → 2 Ferrocytochrome C + 2 proton + Pyruvate | cytosol | 1.1.2.4, 1.1.2.5 | SF293071_RS14860 or SF293071_RS09635 | -
D-lactate dehydrogenase | D-lactate + Ubiquinone-8 → Pyruvate + Ubiquinol-8 | cytosol | 1.1.2.4 | SF293071_RS09635 or SF293071_RS14860 | -

Genes: SF293071_RS13935, SF293071_RS18925, SF293071_RS08850, SF293071_RS05520, SF293071_RS08950, SF293071_RS15315, SF293071_RS17115, SF293071_RS17120, SF293071_RS11810, SF293071_RS00945, SF293071_RS02300, SF293071_RS14130, SF293071_RS14125, SF293071_RS14120, SF293071_RS14860, SF293071_RS09635, SF293071_RS18775, SF293071_RS02295, SF293071_RS14785, SF293071_RS12105, SF293071_RS02375, SF293071_RS08330, SF293071_RS15340, SF293071_RS05525, SF293071_RS15635, SF293071_RS28315, SF293071_RS04095, SF293071_RS16160, SF293071_RS04100, SF293071_RS15640, SF293071_RS16155, SF293071_RS14890, SF293071_RS15895, SF293071_RS04120, SF293071_RS08945

Subsystem: Pyruvate metabolism